Drug metabolism - cytochrome P450 in an organism or community that the file does not name
Subsystem of BOFsensitivity_PA (jdtibochab/sensitivityAnalysis), a genome-scale metabolic model of an organism or community that the file does not name. It holds 11 reactions and 5 genes.

1. citalopram demethylase (CITALDM), EC 1.14.14.1
   Citalopram + O2 → Demethylcitalopram + Formate + H+  (cytosol)
   Genes: genemark_Scaffold_2976-abinit-gene-0.2

2. demethylcitalopram demethylase (DMCITALDM), EC 1.14.14.1
   Demethylcitalopram + O2 → Didemethylcitalopram + Formate + H+  (cytosol)
   Genes: genemark_Scaffold_2976-abinit-gene-0.3

3. didemethylcitalopram:oxygen oxidoreductase (deaminating) (DDMCITALOR), EC 1.4.3.4
   Didemethylcitalopram + H2O + O2 → Citalopram aldehyde + Hydrogen peroxide + Ammonium  (cytosol)
   Genes: maker_Scaffold_228-augustus-gene-0.53

4. citalopram aldehyde:oxygen oxidoreductase (CITALALDOR), EC 1.2.3.1
   Citalopram aldehyde + H2O + O2 → Citalopram propionic acid + H+ + Hydrogen peroxide  (cytosol)

5. demethylcitalopram:oxygen oxidoreductase (deaminating) (DMCITALOR), EC 1.4.3.4
   Demethylcitalopram + H2O + O2 → Citalopram aldehyde + Hydrogen peroxide + Methylamine  (cytosol)
   Genes: (maker_Scaffold_732-augustus-gene-0.46) or (maker_Scaffold_228-augustus-gene-0.53)

6. citalopram monooxygenase (CITALMO), EC 1.14.14.1
   Citalopram + NADH + O2 → Citalopram N-oxide + H2O + NAD+  (cytosol)
   Genes: genemark_Scaffold_2976-abinit-gene-0.2

7. citalopram:oxygen oxidoreductase (deaminating) (CITALOR), EC 1.4.3.4
   Citalopram + H2O + O2 → Citalopram aldehyde + dimethylamine + Hydrogen peroxide  (cytosol)
   Genes: maker_Scaffold_228-augustus-gene-0.53

8. lidocaine amidohydrolase (LIDOAMH), EC 3.1.1.1
   H2O + Lidocaine → 2,6-Dimethylaniline + N,N-Diethylglycine + H+  (extracellular space)
   Genes: genemark_Scaffold_64-abinit-gene-0.49

9. lidocaine demethylase (LIDODM), EC 1.14.14.1
   Lidocaine + 2 O2 → 2 Formate + 2 H+ + Monoethylglycinexylidide  (cytosol)
   Genes: genemark_Scaffold_2976-abinit-gene-0.2

10. lidocaine monooxygenase (LIDOMO), EC 1.14.14.1
   H+ + Lidocaine + NADPH + O2 → 3-Hydroxylidocaine + H2O + NADP+  (cytosol)
   Genes: genemark_Scaffold_2976-abinit-gene-0.2

11. monoethylglycinexylidide amidohydrolase (MEGLYXYLAMH), EC 3.1.1.1
   H2O + Monoethylglycinexylidide → 2,6-Dimethylaniline + N-Ethylglycine + H+  (extracellular space)
   Genes: genemark_Scaffold_64-abinit-gene-0.49

Genes: genemark_Scaffold_2976-abinit-gene-0.2, maker_Scaffold_228-augustus-gene-0.53, genemark_Scaffold_2976-abinit-gene-0.3, maker_Scaffold_732-augustus-gene-0.46, genemark_Scaffold_64-abinit-gene-0.49